One subsystem of E_rectale_ATCC33656 (cumbof/muODE), a genome-scale metabolic model of an organism or community that the file does not name: 38 reactions and 2 genes.

reaction | equation | compartment | EC | gene rule | PMID
Succinyl-CoA:acetyl-CoA C-acyltransferase | CoA + 3-Oxoadipyl-CoA → Acetyl-CoA + Succinyl-CoA | cytosol | 2.3.1.16, 2.3.1.9 | NC_012781_1_636 | -
acetyl-CoA:propanoyl-CoA 2-C-acetyltransferase | Acetyl-CoA + Propionyl-CoA ⇌ CoA + 2-Methylacetoacetyl-CoA | cytosol | 2.3.1.16, 2.3.1.9 | NC_012781_1_636 | -
butanoyl-CoA:acetyl-CoA C-butanoyltransferase | Acetyl-CoA + Butyryl-CoA ⇌ CoA + 3-Oxohexanoyl-CoA | cytosol | 2.3.1.16, 2.3.1.9 | NC_012781_1_636 | -
(S)-Hydroxyhexanoyl-CoA:NAD+ oxidoreductase | NAD + (S)-Hydroxyhexanoyl-CoA ⇌ H+ + NADH + 3-Oxohexanoyl-CoA | cytosol | 1.1.1.35 | NC_012781_1_637 | -
Octanoyl-CoA:acetyl-CoA C-acyltransferase | Acetyl-CoA + Octanoyl-CoA ⇌ CoA + 3-Oxodecanoyl-CoA | cytosol | 2.3.1.16, 2.3.1.9 | NC_012781_1_636 | -
(S)-Hydroxydecanoyl-CoA:NAD+ oxidoreductase | NAD + (S)-Hydroxydecanoyl-CoA ⇌ H+ + NADH + 3-Oxodecanoyl-CoA | cytosol | 1.1.1.35 | NC_012781_1_637 | -
myristoyl-CoA:acetylCoA C-myristoyltransferase | Acetyl-CoA + Myristoyl-CoA ⇌ CoA + 3-Oxopalmitoyl-CoA | cytosol | 2.3.1.16, 2.3.1.9 | NC_012781_1_636 | -
(S)-3-Hydroxyhexadecanoyl-CoA:NAD+ oxidoreductase | NAD + (S)-3-Hydroxyhexadecanoyl-CoA ⇌ H+ + NADH + 3-Oxopalmitoyl-CoA | cytosol | 1.1.1.35 | NC_012781_1_637 | -
Decanoyl-CoA:acetyl-CoA C-acyltransferase | Acetyl-CoA + Decanoyl-CoA ⇌ CoA + 3-Oxododecanoyl-CoA | cytosol | 2.3.1.16, 2.3.1.9 | NC_012781_1_636 | -
(S)-3-Hydroxydodecanoyl-CoA:NAD+ oxidoreductase | NAD + (S)-3-Hydroxydodecanoyl-CoA ⇌ H+ + NADH + 3-Oxododecanoyl-CoA | cytosol | 1.1.1.35 | NC_012781_1_637 | -
Hexanoyl-CoA:acetyl-CoA C-acyltransferase | Acetyl-CoA + Hexanoyl-CoA ⇌ CoA + 3-Oxooctanoyl-CoA | cytosol | 2.3.1.16, 2.3.1.9 | NC_012781_1_636 | -
(S)-Hydroxyoctanoyl-CoA:NAD+ oxidoreductase | NAD + (S)-Hydroxyoctanoyl-CoA ⇌ H+ + NADH + 3-Oxooctanoyl-CoA | cytosol | 1.1.1.35 | NC_012781_1_637 | -
rxn03796 | CoA + Benzoyl acetyl-CoA ⇌ H+ + Acetyl-CoA + Benzoyl-CoA | cytosol | 2.3.1.16, 2.3.1.9 | NC_012781_1_636 | -
Acyl-CoA:acetyl-CoA C-acyltransferase | Acetyl-CoA + Acyl-CoA ⇌ CoA + 3-Oxoacyl-CoA | cytosol | 2.3.1.16, 2.3.1.9 | NC_012781_1_636 | -
(3S)-3-Hydroxyacyl-CoA:NAD+ oxidoreductase | NAD + (S)-3-Hydroxyacyl-CoA ⇌ H+ + NADH + 3-Oxoacyl-CoA | cytosol | 1.1.1.35 | NC_012781_1_637 | -
Lauroyl-CoA:acetyl-CoA C-acyltransferase | Acetyl-CoA + Lauroyl-CoA ⇌ CoA + 3-Oxotetradecanoyl-CoA | cytosol | 2.3.1.16, 2.3.1.9 | NC_012781_1_636 | -
(S)-3-Hydroxytetradecanoyl-CoA:NAD+ oxidoreductase | H+ + NADH + 3-Oxotetradecanoyl-CoA → NAD + (S)-3-Hydroxytetradecanoyl-CoA | cytosol | 1.1.1.35 | NC_012781_1_637 | -
rxn07681 | Acetyl-CoA + OPC6-CoA ⇌ CoA + 3-Oxo-OPC8-CoA | cytosol | 2.3.1.16, 2.3.1.9 | NC_012781_1_636 | -
rxn07680 | NAD + 3-Hydroxy-OPC8-CoA ⇌ H+ + NADH + 3-Oxo-OPC8-CoA | cytosol | 1.1.1.35 | NC_012781_1_637 | -
rxn07685 | Acetyl-CoA + OPC4-CoA ⇌ CoA + 3-Oxo-OPC6-CoA | cytosol | 2.3.1.16, 2.3.1.9 | NC_012781_1_636 | -
rxn07684 | NAD + 3-Hydroxy-OPC6-CoA ⇌ H+ + NADH + 3-Oxo-OPC6-CoA | cytosol | 1.1.1.35 | NC_012781_1_637 | -
rxn07689 | Acetyl-CoA + (+)-7-Isojasmonic acid CoA ⇌ CoA + 3-Oxo-OPC4-CoA | cytosol | 2.3.1.16, 2.3.1.9 | NC_012781_1_636 | -
rxn07688 | NAD + 3-Hydroxy-OPC4-CoA ⇌ H+ + NADH + 3-Oxo-OPC4-CoA | cytosol | 1.1.1.35 | NC_012781_1_637 | -
rxn07727 | Acetyl-CoA + (4Z,7Z,10Z,13Z,16Z,19Z)-Docosahexaenoyl-CoA ⇌ CoA + (6Z,9Z,12Z,15Z,18Z,21Z)-3-Oxotetracosahexa-6,9,12,15,18,21-enoyl-CoA | cytosol | 2.3.1.16, 2.3.1.9 | NC_012781_1_636 | -
rxn07743 | Acetyl-CoA + (4Z,7Z,10Z,13Z,16Z)-Docosapentaenoyl-CoA ⇌ CoA + (6Z,9Z,12Z,15Z,18Z)-3-Oxotetracosapenta-6,9,12,15,18-enoyl-CoA | cytosol | 2.3.1.16, 2.3.1.9 | NC_012781_1_636 | -
7-methyl-3-oxo-6-octenoyl-CoA:acetyl-CoA C-acyltransferase | CoA + 7-Methyl-3-oxo-6-octenoyl-CoA ⇌ Acetyl-CoA + 5-Methylhex-4-enoyl-CoA | cytosol | 2.3.1.16, 2.3.1.9 | NC_012781_1_636 | -
3-methylcrotonyl-CoA:acetyl-CoA C-acyltransferase | CoA + 5-Methyl-3-oxo-4-hexenoyl-CoA ⇌ H+ + Acetyl-CoA + Dimethylacryloyl-CoA | cytosol | 2.3.1.16, 2.3.1.9 | NC_012781_1_636 | -
(S)-3-Hydroxybutanoyl-CoA:NAD+ oxidoreductase | NAD + (S)-3-Hydroxybutyryl-CoA ⇌ H+ + NADH + Acetoacetyl-CoA | cytosol | 1.1.1.35 | NC_012781_1_637 | -
3alpha,7alpha,24-trihydroxy-5beta-cholestanoyl-CoA:NAD+ oxidoreductase | NAD + 3alpha,7alpha,24-Trihydroxy-5beta-cholestanoyl-CoA ⇌ H+ + NADH + 3alpha,7alpha-Dihydroxy-5beta-24-oxocholestanoyl-CoA | cytosol | 1.1.1.35 | NC_012781_1_637 | -
acetyl-CoA C-acyltransferase, putative / 3-ketoacyl-CoA thiolase, putative | CoA + 3alpha,7alpha-Dihydroxy-5beta-24-oxocholestanoyl-CoA → Propionyl-CoA + Chenodeoxyglycocholoyl-CoA | cytosol | 2.3.1.16, 2.3.1.9 | NC_012781_1_636 | -
3alpha,7alpha,12alpha,24-tetrahydroxy-5beta-cholestanoyl-CoA:NAD+ oxidoreductase | NAD + 3alpha,7alpha,12alpha,24-Tetrahydroxy-5beta-cholestanoyl-CoA ⇌ H+ + NADH + 3alpha,7alpha,12alpha-Trihydroxy-5beta-24-oxocholestanoyl-CoA | cytosol | 1.1.1.35 | NC_012781_1_637 | -
3alpha,7alpha,12alpha,24-tetrahydroxy-5beta-cholestanoyl-CoA:NAD+ oxidoreductase | NAD + (24R,25R)-3alpha,7alpha,12alpha,24-Tetrahydroxy-5beta-cholestan-26- oyl-CoA ⇌ H+ + NADH + 3alpha,7alpha,12alpha-Trihydroxy-5beta-24-oxocholestanoyl-CoA | cytosol | 1.1.1.35 | NC_012781_1_637 | -
(3S)-3-Hydroxyacyl-CoA:NAD+ oxidoreductase | NAD + (Hydroxymethylphenyl)succinyl-CoA ⇌ H+ + NADH + Benzoylsuccinyl-CoA | cytosol | 1.1.1.35 | NC_012781_1_637 | -
(S)-3-hydroxyacyl-CoA:NAD+ oxidoreductase | H+ + NADH + 3-Oxoadipyl-CoA → NAD + (3S)-3-Hydroxyadipyl-CoA | cytosol | 1.1.1.35 | NC_012781_1_637 | -
3-hydroxy-5-methylhex-4-enoyl-CoA:NAD+ oxidoreductase | NAD + 3-Hydroxy-5-methylhex-4-enoyl-CoA ⇌ H+ + NADH + 5-Methyl-3-oxo-4-hexenoyl-CoA | cytosol | 1.1.1.35 | NC_012781_1_637 | -
3-hydroxyacyl-CoA dehydrogenase (3-oxooctadecanoyl-CoA) | NAD + (S)-3-Hydroxyoctadecanoyl-CoA → H+ + NADH + 3-Oxostearoyl-CoA | cytosol | 1.1.1.35 | NC_012781_1_637 | -
3-ketoacyl-CoA thiolase | CoA + 3-Oxostearoyl-CoA → H+ + Acetyl-CoA + Palmitoyl-CoA | cytosol | 2.3.1.16, 2.3.1.9 | NC_012781_1_636 | -
3-Hydroxy-2-methylpropanoate:NAD+ oxidoreductase | NAD + (2R)-3-hydroxy-2-methylpropanoate ⇌ H+ + NADH + (2S)-2-methyl-3-oxopropanoate | cytosol | 1.1.1.35 | NC_012781_1_637 | -

Subsystem: androstenedione degradation